One subsystem of Gut microbiome atlas model msp_0762, a genome-scale metabolic model of Ruminococcaceae bacterium UBA1821 / [Clostridium] sp. CAG:678 (metagenomic species pangenome msp_0762): 21 reactions.
The model file names no subsystems; reactions are grouped by the subsystem or pathway that their identifiers have in BiGG, VMH, KEGG or MetaCyc, so a group may be only a fragment of its pathway.

1. L-Arginine carboxy-lyase, EC 4.1.1.19
   L-Arginine + H+ -> CO2 + Agmatine  (cytosol)

2. Agmatine iminohydrolase, EC 3.5.3.12
   H2O + Agmatine -> NH3 + N-Carbamoylputrescine  (cytosol)

3. N-Carbamoylputrescine amidohydrolase, EC 3.5.1.53
   H2O + 2 H+ + N-Carbamoylputrescine -> CO2 + NH3 + Putrescine  (cytosol)

4. Acetyl-CoA:alkane-alpha,omega-diamine N-acetyltransferase, EC 2.3.1.57
   Acetyl-CoA + Putrescine -> CoA + H+ + N-Acetylputrescine  (cytosol)

5. L-Proline:NAD+ 5-oxidoreductase, EC 1.5.1.2
   NAD + L-Proline <-> NADH + H+ + 1-Pyrroline-5-carboxylate  (cytosol)

6. L-Proline:NADP+ 5-oxidoreductase, EC 1.5.1.2
   NADP + L-Proline <-> NADPH + H+ + 1-Pyrroline-5-carboxylate  (cytosol)

7. N2-Acetyl-L-ornithine:2-oxoglutarate aminotransferase, EC 2.6.1.11
   2-Oxoglutarate + N-Acetylornithine <-> L-Glutamate + 2-Acetamido-5-oxopentanoate  (cytosol)

8. ATP:L-glutamate 5-phosphotransferase, EC 2.7.2.11
   ATP + L-Glutamate + H+ <-> ADP + L-Glutamyl 5-phosphate  (cytosol)

9. L-Glutamate-5-semialdehyde:NADP+ 5-oxidoreductase (phosphorylationg), EC 1.2.1.41
   NADP + Phosphate + L-Glutamate5-semialdehyde <-> NADPH + L-Glutamyl 5-phosphate  (cytosol)

10. Acetyl-CoA:L-glutamate N-acetyltransferase, EC 2.3.1.1
   Acetyl-CoA + L-Glutamate -> CoA + H+ + N-Acetyl-L-glutamate  (cytosol)

11. N2-Acetyl-L-ornithine:L-glutamate N-acetyltransferase, EC 2.3.1.35
   L-Glutamate + N-Acetylornithine <-> Ornithine + N-Acetyl-L-glutamate  (cytosol)

12. Carbamoyl-phosphate:L-ornithine carbamoyltransferase, EC 2.1.3.3
   Ornithine + Carbamoylphosphate -> Phosphate + 2 H+ + Citrulline  (cytosol)

13. ATP:N-acetyl-L-glutamate 5-phosphotransferase, EC 2.7.2.8
   ATP + H+ + N-Acetyl-L-glutamate <-> ADP + n-acetylglutamyl-phosphate  (cytosol)

14. N-Acetyl-L-glutamate-5-semialdehyde:NADP+ 5-oxidoreductase, EC 1.2.1.38
   NADP + Phosphate + 2-Acetamido-5-oxopentanoate <-> NADPH + n-acetylglutamyl-phosphate  (cytosol)

15. N2-succinyl-L-ornithine:2-oxoglutarate 5-aminotransferase, EC 2.6.1.81
   2-Oxoglutarate + N2-Succinyl-L-ornithine <-> L-Glutamate + N-Succinyl-L-glutamate 5-semialdehyde  (cytosol)

16. N-succinyl-L-glutamate 5-semialdehyde:NAD+ oxidoreductase, EC 1.2.1.71
   H2O + NAD + N-Succinyl-L-glutamate 5-semialdehyde -> NADH + 2 H+ + N-Succinyl-L-glutamate  (cytosol)

17. trans-4-Hydroxy-L-proline:NAD+ 5-oxidoreductase, EC 1.5.1.2, 1.5.1.12
   NAD + trans-4-Hydroxy-L-proline <-> NADH + H+ + 3-Hydroxy-L-1-pyrroline-5-carboxylate  (cytosol)

18. trans-4-Hydroxy-L-proline:NADP+ 5-oxidoreductase, EC 1.5.1.2, 1.5.1.12
   NADP + trans-4-Hydroxy-L-proline <-> NADPH + H+ + 3-Hydroxy-L-1-pyrroline-5-carboxylate  (cytosol)

19. D-Aspartate:2-oxoglutarate aminotransferase, EC 2.6.1.21
   D-Aspartate + 4-Hydroxy-2-oxoglutarate <-> Oxaloacetate + 4-Hydroxy-L-glutamate  (cytosol)

20. rxn05124, EC 1.4.3.-
   H2O + O2 + gamma-L-Glutamylputrescine -> NH3 + H2O2 + gamma-glutamyl-gamma-butyraldehyde  (cytosol)

21. L-arginine:pyruvate aminotransferase, EC 2.6.1.84
   Pyruvate + L-Arginine <-> L-Alanine + 2-Oxo-5-guanidinopentanoate  (cytosol)

Subsystem: Arginine and proline metabolism